Pathway: Metabolic pathways - Planococcus sp. PAMC 21323 (part 7 of 7)
KEGG pathway pln01100
Organism: Planococcus sp. PAMC 21323 (Prokaryotes > Bacteria > Bacilli > Planococcus)
Derived from the reference map by orthology, which does not show that the pathway is active here.

## Further reactions
Diglucosyldiacylglycerol <=> Glycerophosphoglycoglycerolipid. Phosphatidylglycerol + Diglucosyldiacylglycerol <=> 1,2-Diacyl-sn-glycerol + Glycerophosphoglycoglycerolipid (R05081, EC 2.7.8.20). Catalysed by lipoteichoic acid synthase: Plano_0616, Plano_0669, Plano_1326.
alpha-Kojibiosyldiacylglycerol <=> Glycerophosphoglycoglycerolipid. Phosphatidylglycerol + alpha-Kojibiosyldiacylglycerol <=> 1,2-Diacyl-sn-glycerol + Glycerophosphoglycoglycerolipid (R10849, EC 2.7.8.20). Catalysed by lipoteichoic acid synthase: Plano_0616, Plano_0669, Plano_1326.
N-Acetyl-D-glucosamine 6-phosphate <=> D-Glucosamine 6-phosphate. N-Acetyl-D-glucosamine 6-phosphate + H2O <=> D-Glucosamine 6-phosphate + Acetate (R02059, EC 3.5.1.25). Catalysed by N-acetylglucosamine-6-phosphate deacetylase: Plano_0484.
N-Acetyl-D-glucosamine 6-phosphate <=> N-Acetyl-D-mannosamine 6-phosphate (R02087, EC 5.1.3.9). Catalysed by N-acylglucosamine-6-phosphate 2-epimerase: Plano_2826.
N-Acetyl-D-glucosamine 6-phosphate <=> N-Acetylmuramic acid 6-phosphate. (R)-Lactate + N-Acetyl-D-glucosamine 6-phosphate <=> N-Acetylmuramic acid 6-phosphate + H2O (R08555, EC 4.2.1.126). Catalysed by N-acetylmuramic acid 6-phosphate etherase: Plano_0477.
Globotriaosylceramide <=> Globoside. H2O + Globoside <=> N-Acetyl-D-galactosamine + Globotriaosylceramide (R05963, EC 3.2.1.52). Catalysed by hexosaminidase: Plano_2664.
GM3 <=> GM2. GM2 + H2O <=> GM3 + N-Acetyl-D-galactosamine (R06004, EC 3.2.1.52). Catalysed by hexosaminidase: Plano_2664.
CDP-diacylglycerol <=> Phosphatidylglycerophosphate. CDP-diacylglycerol + sn-Glycerol 3-phosphate <=> CMP + Phosphatidylglycerophosphate (R01801, EC 2.7.8.5). Catalysed by CDP-diacylglycerol---glycerol-3-phosphate 3-phosphatidyltransferase: Plano_1860.
Cardiolipin <=> Phosphatidylglycerol. 2 Phosphatidylglycerol <=> Cardiolipin + Glycerol (R07390, EC 2.7.8.-). Catalysed by cardiolipin synthase A/B: Plano_0408.
D-Glucose 6-phosphate <=> D-Glucose. ATP + D-Glucose <=> ADP + D-Glucose 6-phosphate (R00299, EC 2.7.1.2). Catalysed by glucokinase: Plano_0509.
D-Glucose 6-phosphate <=> D-Fructose 6-phosphate (R00771, EC 5.3.1.9). Catalysed by glucose-6-phosphate isomerase: Plano_0706.
D-Ornithine <=> 5-Amino-2-oxopentanoic acid. D-Ornithine + 2-Oxo acid <=> 5-Amino-2-oxopentanoic acid + D-Amino acid (R02459, EC 2.6.1.21). Catalysed by D-alanine transaminase: Plano_1045.
Lactosylceramide sulfate <=> Gangliotriaosylceramide-II3 sulfate. Gangliotriaosylceramide-II3 sulfate + H2O <=> Lactosylceramide sulfate + N-Acetyl-D-galactosamine (R12963, EC 3.2.1.52). Catalysed by hexosaminidase: Plano_2664.
Glutathione <=> Cys-Gly. Glutathione + H2O <=> Cys-Gly + L-Glutamate (R00494, EC 3.4.19.13). Catalysed by gamma-glutamyltranspeptidase / glutathione hydrolase: Plano_2545.
Cys-Gly <=> Glycine + L-Cysteine. Cys-Gly + H2O <=> L-Cysteine + Glycine (R00899, EC 3.4.11.1). Catalysed by leucyl aminopeptidase: Plano_0964.
Glutathione <=> (5-L-Glutamyl)-L-amino acid. Glutathione + L-Amino acid <=> Cys-Gly + (5-L-Glutamyl)-L-amino acid (R01262, EC 2.3.2.2). Catalysed by gamma-glutamyltranspeptidase / glutathione hydrolase: Plano_2545.
R-S-Glutathione <=> R-S-Cysteinylglycine. R-S-Glutathione + H2O <=> R-S-Cysteinylglycine + L-Glutamate (R03916, EC 2.3.2.2). Catalysed by gamma-glutamyltranspeptidase / glutathione hydrolase: Plano_2545.
R-S-Cysteinylglycine <=> S-Substituted L-cysteine. R-S-Cysteinylglycine + H2O <=> S-Substituted L-cysteine + Glycine (R04951, EC 3.4.11.1). Catalysed by leucyl aminopeptidase: Plano_0964.
Glutathione disulfide <=> Glutathione. Hydrogen peroxide + 2 Glutathione <=> Glutathione disulfide + 2 H2O (R00274, EC 1.11.1.9). Catalysed by glutathione peroxidase: Plano_2887.
(R)-2,3-Dihydroxypropane-1-sulfonate <=> (2R)-3-Sulfolactate. (R)-2,3-Dihydroxypropane-1-sulfonate + 2 NAD+ + H2O <=> (2R)-3-Sulfolactate + 2 NADH + 2 H+ (R09545, EC 1.1.1.308). Catalysed by sulfopropanediol 3-dehydrogenase: Plano_2203.
Nitroalkane <=> Nitrite. Ethylnitronate + Oxygen + Reduced FMN <=> Acetaldehyde + Nitrite + FMN + H2O (R00025, EC 1.13.12.16). Catalysed by nitronate monooxygenase: Plano_0317, Plano_2569.
(R)-Malate <=> Pyruvate. (R)-Malate + NAD+ <=> Pyruvate + CO2 + NADH + H+ (R00215, EC 1.1.1.83). Catalysed by tartrate dehydrogenase/decarboxylase / D-malate dehydrogenase: Plano_0718.
4-Hydroxy-2-oxoglutarate <=> Glyoxylate. 4-Hydroxy-2-oxoglutarate <=> Pyruvate + Glyoxylate (R00470, EC 4.1.3.42). Catalysed by 2-dehydro-3-deoxyphosphogluconate aldolase / (4S)-4-hydroxy-2-oxoglutarate aldolase: Plano_0206, Plano_2695.
L-Asparagine <=> L-Aspartate. L-Asparagine + H2O <=> L-Aspartate + Ammonia (R00485, EC 3.5.1.1). Catalysed by L-asparaginase: Plano_1801.
Formamide <=> Ammonia. Formamide + H2O <=> Formate + Ammonia (R00524, EC 3.5.1.49). Catalysed by formamidase: Plano_0585.
ITP <=> IDP. ITP + H2O <=> IDP + Orthophosphate (R00719, EC 3.6.1.73). Catalysed by inosine/xanthosine triphosphatase: Plano_1052.
ITP <=> IMP. ITP + H2O <=> IMP + Diphosphate (R00720, EC 3.6.1.66). Catalysed by XTP/dITP diphosphohydrolase: Plano_1166.
ITP <=> IDP. ATP + IDP <=> ADP + ITP (R00722, EC 2.7.4.6). Catalysed by nucleoside-diphosphate kinase: Plano_1785.
Ethanol <=> Acetaldehyde. Ethanol + NAD+ <=> Acetaldehyde + NADH + H+ (R00754, EC 1.1.1.1). Catalysed by S-(hydroxymethyl)glutathione dehydrogenase / alcohol dehydrogenase: Plano_1677.
D-Ribose <=> D-Ribose 5-phosphate. ATP + D-Ribose <=> ADP + D-Ribose 5-phosphate (R01051, EC 2.7.1.15). Catalysed by ribokinase: Plano_2565.
ADP-ribose <=> D-Ribose 5-phosphate. ADP-ribose + H2O <=> AMP + D-Ribose 5-phosphate (R01054, EC 3.6.1.13, 3.6.1.-). Catalysed by ADP-ribose diphosphatase: Plano_1827.
O-Acetyl-L-homoserine <=> L-Homocysteine. O-Acetyl-L-homoserine + Hydrogen sulfide <=> L-Homocysteine + Acetate (R01287, EC 2.5.1.49). Catalysed by O-acetylhomoserine (thiol)-lyase: Plano_2520.
2-Oxosuccinamate <=> Oxaloacetate. 2-Oxosuccinamate + H2O <=> Oxaloacetate + Ammonia (R00348, EC 3.5.1.3). Catalysed by omega-amidase: Plano_2639.
Acyl-[acyl-carrier protein] <=> trans-2,3-Dehydroacyl-[acyl-carrier protein]. Acyl-[acyl-carrier protein] + NADP+ <=> trans-2,3-Dehydroacyl-[acyl-carrier protein] + NADPH + H+ (R01404, EC 1.3.1.10, 1.3.1.104). Catalysed by enoyl-[acyl-carrier protein] reductase I: Plano_2086; enoyl-[acyl-carrier protein] reductase III: Plano_0800.
5-Methylcytosine <=> Thymine. 5-Methylcytosine + H2O <=> Thymine + Ammonia (R01411, EC 3.5.4.1). Catalysed by cytosine/creatinine deaminase: Plano_0603.
Cob(I)alamin <=> Cobamide coenzyme. ATP + Cob(I)alamin <=> Triphosphate + Cobamide coenzyme (R01492, EC 2.5.1.17). Catalysed by cob(I)alamin adenosyltransferase: Plano_0812, Plano_1528, Plano_2431.
Deoxycytidine <=> dCMP. dCMP + H2O <=> Deoxycytidine + Orthophosphate (R01664, EC 3.1.3.5). Catalysed by 5'-nucleotidase: Plano_0946.
Deoxycytidine <=> dCMP. ATP + Deoxycytidine <=> ADP + dCMP (R01666, EC 2.7.1.74). Catalysed by deoxyadenosine/deoxycytidine kinase: Plano_3037.
Butanoylphosphate <=> Butanoic acid. ATP + Butanoic acid <=> ADP + Butanoylphosphate (R01688, EC 2.7.2.7). Catalysed by butyrate kinase: Plano_1365.
(R)-S-Lactoylglutathione <=> (R)-Lactate. (R)-S-Lactoylglutathione + H2O <=> Glutathione + (R)-Lactate (R01736, EC 3.1.2.6). Catalysed by hydroxyacylglutathione hydrolase: Plano_1328, Plano_2568.
2-Keto-D-gluconic acid <=> D-Gluconic acid. D-Gluconic acid + FAD <=> 2-Keto-D-gluconic acid + FADH2 (R01741, EC 1.1.99.3). Catalysed by gluconate 2-dehydrogenase alpha chain: Plano_0304; gluconate 2-dehydrogenase gamma chain: Plano_0303.
O-Acetyl-L-homoserine <=> L-Homoserine. Acetyl-CoA + L-Homoserine <=> CoA + O-Acetyl-L-homoserine (R01776, EC 2.3.1.31). Catalysed by homoserine O-acetyltransferase/O-succinyltransferase: Plano_2519.
O-Acetyl-L-homoserine <=> L-Homocysteine. O-Acetyl-L-homoserine + Thiosulfate + Thioredoxin + H+ <=> L-Homocysteine + Sulfite + Thioredoxin disulfide + Acetate (R02026). Catalysed by cystathionine gamma-synthase: Plano_2133, Plano_2194; O-acetylhomoserine (thiol)-lyase: Plano_2520.
Imidazole-4-acetaldehyde <=> Imidazole-4-acetate. Imidazole-4-acetaldehyde + NAD+ + H2O <=> Imidazole-4-acetate + NADH + H+ (R04065, EC 1.2.1.3). Catalysed by aldehyde dehydrogenase (NAD+): Plano_0720, Plano_2072.
D-Mannitol 1-phosphate <=> D-Fructose 6-phosphate. D-Mannitol 1-phosphate + NAD+ <=> D-Fructose 6-phosphate + NADH + H+ (R00758, EC 1.1.1.17). Catalysed by mannitol-1-phosphate 5-dehydrogenase: Plano_2961.
Nicotinamide-beta-riboside <=> Nicotinamide. Nicotinamide-beta-riboside + Orthophosphate <=> Nicotinamide + alpha-D-Ribose 1-phosphate (R02294, EC 2.4.2.1). Catalysed by purine-nucleoside phosphorylase: Plano_1621, Plano_1688.
Nicotinamide-beta-riboside <=> Nicotinamide D-ribonucleotide. Nicotinamide D-ribonucleotide + H2O <=> Nicotinamide-beta-riboside + Orthophosphate (R02323, EC 3.1.3.5). Catalysed by 5'-nucleotidase: Plano_0946.
Nicotinamide D-ribonucleotide <=> NAD+. ATP + Nicotinamide D-ribonucleotide <=> Diphosphate + NAD+ (R00137, EC 2.7.7.18). Catalysed by nicotinate-nucleotide adenylyltransferase: Plano_1253.
Deoxycytidine <=> Deoxyuridine. Deoxycytidine + H2O <=> Deoxyuridine + Ammonia (R02485, EC 3.5.4.5). Catalysed by cytidine deaminase: Plano_1280.
Deoxyuridine <=> dUMP. ATP + Deoxyuridine <=> ADP + dUMP (R02099, EC 2.7.1.21). Catalysed by thymidine kinase: Plano_2411.
Deoxyuridine <=> dUMP. dUMP + H2O <=> Deoxyuridine + Orthophosphate (R02102, EC 3.1.3.5). Catalysed by 5'-nucleotidase: Plano_0946.
Deoxyuridine <=> Uracil. Deoxyuridine + Orthophosphate <=> Uracil + 2-Deoxy-D-ribose 1-phosphate (R02484, EC 2.4.2.2, 2.4.2.1). Catalysed by pyrimidine-nucleoside phosphorylase: Plano_1823; purine-nucleoside phosphorylase: Plano_1621, Plano_1688.
Mannitol <=> D-Mannitol 1-phosphate. Protein N(pi)-phospho-L-histidine + Mannitol <=> Protein histidine + D-Mannitol 1-phosphate (R02704, EC 2.7.1.197). Catalysed by mannitol PTS system EIICBA or EIICB component: Plano_2963.
beta-D-Fructose 6-phosphate <=> alpha-D-Glucose 6-phosphate. alpha-D-Glucose 6-phosphate <=> beta-D-Fructose 6-phosphate (R02740, EC 5.3.1.9). Catalysed by glucose-6-phosphate isomerase: Plano_0706.
2-Deoxy-D-ribose 1-phosphate <=> 2-Deoxy-D-ribose 5-phosphate (R02749, EC 5.4.2.7). Catalysed by phosphopentomutase: Plano_1824.
2-Deoxy-D-ribose 5-phosphate <=> D-Glyceraldehyde 3-phosphate. 2-Deoxy-D-ribose 5-phosphate <=> D-Glyceraldehyde 3-phosphate + Acetaldehyde (R01066, EC 4.1.2.4). Catalysed by deoxyribose-phosphate aldolase: Plano_1271.
2-Deoxy-D-ribose 5-phosphate <=> Deoxyribose. 2-Deoxy-D-ribose 5-phosphate + ADP <=> Deoxyribose + ATP (R02750, EC 2.7.1.15). Catalysed by ribokinase: Plano_2565.
3-Oxoacyl-[acyl-carrier protein] <=> (3R)-3-Hydroxyacyl-[acyl-carrier protein]. (3R)-3-Hydroxyacyl-[acyl-carrier protein] + NADP+ <=> 3-Oxoacyl-[acyl-carrier protein] + NADPH + H+ (R02767, EC 1.1.1.100). Catalysed by 3-oxoacyl-[acyl-carrier protein] reductase: Plano_0300, Plano_0624, Plano_0719, Plano_1863, Plano_1921.
(3R)-3-Hydroxyacyl-[acyl-carrier protein] <=> trans-2,3-Dehydroacyl-[acyl-carrier protein]. (3R)-3-Hydroxyacyl-[acyl-carrier protein] <=> trans-2,3-Dehydroacyl-[acyl-carrier protein] + H2O (R10208, EC 4.2.1.59). Catalysed by 3-hydroxyacyl-[acyl-carrier-protein] dehydratase: Plano_2387.
UDP-N-acetylmuramoyl-L-alanine <=> UDP-N-acetylmuramoyl-L-alanyl-D-glutamate. ATP + UDP-N-acetylmuramoyl-L-alanine + D-Glutamate <=> ADP + Orthophosphate + UDP-N-acetylmuramoyl-L-alanyl-D-glutamate (R02783, EC 6.3.2.9). Catalysed by UDP-N-acetylmuramoylalanine--D-glutamate ligase: Plano_1972.
UDP-N-acetylmuramoyl-L-alanyl-D-glutamate <=> UDP-N-acetylmuramoyl-L-alanyl-gamma-D-glutamyl-L-lysine. ATP + UDP-N-acetylmuramoyl-L-alanyl-D-glutamate + L-Lysine <=> ADP + Orthophosphate + UDP-N-acetylmuramoyl-L-alanyl-gamma-D-glutamyl-L-lysine (R02786, EC 6.3.2.7). Catalysed by UDP-N-acetylmuramoyl-L-alanyl-D-glutamate-L-lysine ligase: Plano_2069.
UDP-N-acetylmuramoyl-L-alanyl-gamma-D-glutamyl-L-lysine <=> UDPMurNAc(oyl-L-Ala-D-gamma-Glu-L-Lys-D-Ala-D-Ala). ATP + UDP-N-acetylmuramoyl-L-alanyl-gamma-D-glutamyl-L-lysine + D-Alanyl-D-alanine <=> ADP + Orthophosphate + UDPMurNAc(oyl-L-Ala-D-gamma-Glu-L-Lys-D-Ala-D-Ala) (R04573, EC 6.3.2.10). Catalysed by UDP-N-acetylmuramoyl-tripeptide--D-alanyl-D-alanine ligase: Plano_0427.
UDPMurNAc(oyl-L-Ala-D-gamma-Glu-L-Lys-D-Ala-D-Ala) <=> MurAc(oyl-L-Ala-D-gamma-Glu-L-Lys-D-Ala-D-Ala)-diphospho-undecaprenol. UDPMurNAc(oyl-L-Ala-D-gamma-Glu-L-Lys-D-Ala-D-Ala) + di-trans,poly-cis-Undecaprenyl phosphate <=> UMP + MurAc(oyl-L-Ala-D-gamma-Glu-L-Lys-D-Ala-D-Ala)-diphospho-undecaprenol (R05629, EC 2.7.8.13). Catalysed by phospho-N-acetylmuramoyl-pentapeptide-transferase: Plano_1973.
MurAc(oyl-L-Ala-D-gamma-Glu-L-Lys-D-Ala-D-Ala)-diphospho-undecaprenol <=> Undecaprenyl-diphospho-N-acetylmuramoyl-(N-acetylglucosamine)-L-alanyl-gamma-D-glutamyl-L-lysyl-D-alanyl-D-alanine. MurAc(oyl-L-Ala-D-gamma-Glu-L-Lys-D-Ala-D-Ala)-diphospho-undecaprenol + UDP-N-acetyl-alpha-D-glucosamine <=> Undecaprenyl-diphospho-N-acetylmuramoyl-(N-acetylglucosamine)-L-alanyl-gamma-D-glutamyl-L-lysyl-D-alanyl-D-alanine + UDP (R05662, EC 2.4.1.227). Catalysed by UDP-N-acetylglucosamine--N-acetylmuramyl-(pentapeptide) pyrophosphoryl-undecaprenol N-acetylglucosamine transferase: Plano_1616.
Undecaprenyl-diphospho-N-acetylmuramoyl-(N-acetylglucosamine)-L-alanyl-gamma-D-glutamyl-L-lysyl-D-alanyl-D-alanine <=> Undecaprenyl-diphospho-N-acetylmuramoyl-(N-acetylglucosamine)-L-alanyl-gamma-D-glutamyl-L-lysyl-(L-alanyl)-D-alanyl-D-alanine. L-Alanyl-tRNA + Undecaprenyl-diphospho-N-acetylmuramoyl-(N-acetylglucosamine)-L-alanyl-gamma-D-glutamyl-L-lysyl-D-alanyl-D-alanine <=> tRNA(Ala) + Undecaprenyl-diphospho-N-acetylmuramoyl-(N-acetylglucosamine)-L-alanyl-gamma-D-glutamyl-L-lysyl-(L-alanyl)-D-alanyl-D-alanine (R08779, EC 2.3.2.10). Catalysed by serine/alanine adding enzyme: Plano_2272, Plano_2278.
XTP <=> Xanthosine 5'-phosphate. XTP + H2O <=> Xanthosine 5'-phosphate + Diphosphate (R02720, EC 3.6.1.66). Catalysed by XTP/dITP diphosphohydrolase: Plano_1166.
Pantetheine <=> Pantetheine 4'-phosphate. ATP + Pantetheine <=> ADP + Pantetheine 4'-phosphate (R02971, EC 2.7.1.33). Catalysed by type III pantothenate kinase: Plano_3080; type II pantothenate kinase: Plano_0223.
UDP-N-acetylmuramoyl-L-alanine <=> UDP-N-acetylmuramate. ATP + UDP-N-acetylmuramate + L-Alanine <=> ADP + Orthophosphate + UDP-N-acetylmuramoyl-L-alanine (R03193, EC 6.3.2.8). Catalysed by UDP-N-acetylmuramate--alanine ligase: Plano_1058.
O-Acetyl-L-homoserine <=> L-Cystathionine. O-Acetyl-L-homoserine + L-Cysteine <=> L-Cystathionine + Acetate (R03217, EC 2.5.1.48). Catalysed by cystathionine gamma-synthase: Plano_2133, Plano_2194.
4-Trimethylammoniobutanal <=> 4-Trimethylammoniobutanoate. 4-Trimethylammoniobutanal + NAD+ + H2O <=> 4-Trimethylammoniobutanoate + NADH + H+ (R03283, EC 1.2.1.3). Catalysed by aldehyde dehydrogenase (NAD+): Plano_0720, Plano_2072.
2',3'-Cyclic AMP <=> 3'-AMP. 2',3'-Cyclic AMP + H2O <=> 3'-AMP (R03537, EC 3.1.4.16). Catalysed by 2',3'-cyclic-nucleotide 2'-phosphodiesterase: Plano_1856.
2',3'-Cyclic UMP <=> 3'-UMP. 2',3'-Cyclic UMP + H2O <=> 3'-UMP (R03538, EC 3.1.4.16). Catalysed by 2',3'-cyclic-nucleotide 2'-phosphodiesterase: Plano_1856.
Carbamate <=> Carbamoyl phosphate. ATP + Carbamate <=> ADP + Carbamoyl phosphate (R01395, EC 6.3.5.5). Catalysed by carbamoyl-phosphate synthase large subunit: Plano_1952, Plano_2330, Plano_3073; carbamoyl-phosphate synthase small subunit: Plano_1953, Plano_3074.
D-Allose 6-phosphate <=> D-Allulose 6-phosphate (R09030, EC 5.3.1.6). Catalysed by ribose 5-phosphate isomerase B: Plano_2406.
L-Selenocysteine <=> L-Alanine + Hydrogen selenide. L-Selenocysteine + Reduced acceptor <=> Hydrogen selenide + L-Alanine + Acceptor (R03599, EC 4.4.1.16). Catalysed by cysteine desulfurase / selenocysteine lyase: Plano_0940.
Glutaminyl-tRNA <=> L-Glutamyl-tRNA(Gln). Glutaminyl-tRNA + L-Glutamate + Orthophosphate + ADP <=> L-Glutamyl-tRNA(Gln) + L-Glutamine + ATP + H2O (R03905, EC 6.3.5.7). Catalysed by aspartyl-tRNA(Asn)/glutamyl-tRNA(Gln) amidotransferase subunit A: Plano_0751; aspartyl-tRNA(Asn)/glutamyl-tRNA(Gln) amidotransferase subunit B: Plano_0752; aspartyl-tRNA(Asn)/glutamyl-tRNA(Gln) amidotransferase subunit C: Plano_0750.
L-Glutamyl-tRNA(Gln) <=> L-Glutamate. ATP + L-Glutamate + tRNA(Gln) <=> AMP + Diphosphate + L-Glutamyl-tRNA(Gln) (R03651, EC 6.1.1.24). Catalysed by nondiscriminating glutamyl-tRNA synthetase: Plano_0009.
2',3'-Cyclic CMP <=> 3'-CMP. 2',3'-Cyclic CMP + H2O <=> 3'-CMP (R03929, EC 3.1.4.16). Catalysed by 2',3'-cyclic-nucleotide 2'-phosphodiesterase: Plano_1856.
Globoside <=> alpha-D-Galactosyl-(1->4)-beta-D-galactosyl-(1->4)-beta-D-glucosyl-(1<->1)-ceramide. alpha-D-Galactosyl-(1->4)-beta-D-galactosyl-(1->4)-beta-D-glucosyl-(1<->1)-ceramide + N-Acetyl-D-galactosamine <=> Globoside + H2O (R04184, EC 3.2.1.52). Catalysed by hexosaminidase: Plano_2664.
2-Methylbut-2-enoyl-CoA <=> (S)-2-Methylbutanoyl-CoA. (S)-2-Methylbutanoyl-CoA + Acceptor <=> 2-Methylbut-2-enoyl-CoA + Reduced acceptor (R03172, EC 1.3.8.1, 1.3.8.7). Catalysed by butyryl-CoA dehydrogenase: Plano_2424; acyl-CoA dehydrogenase: Plano_0367, Plano_2571.
N-Acetyl-D-galactosaminyl-(N-acetylneuraminyl)-D-galactosyl-D-glucosylceramide <=> GM3. N-Acetyl-D-galactosaminyl-(N-acetylneuraminyl)-D-galactosyl-D-glucosylceramide + H2O <=> GM3 + N-Acetyl-D-galactosamine (R04586, EC 3.2.1.52). Catalysed by hexosaminidase: Plano_2664.
5-Hydroxyindoleacetaldehyde <=> 5-Hydroxyindoleacetate. 5-Hydroxyindoleacetaldehyde + NAD+ + H2O <=> 5-Hydroxyindoleacetate + H+ + NADH (R04903, EC 1.2.1.3). Catalysed by aldehyde dehydrogenase (NAD+): Plano_0720, Plano_2072.
L-Selenocysteine <=> L-Selenocystathionine. O-Phosphorylhomoserine + L-Selenocysteine <=> L-Selenocystathionine + Orthophosphate (R04944, EC 2.5.1.48). Catalysed by cystathionine gamma-synthase: Plano_2133, Plano_2194.
L-Selenocystathionine <=> Selenohomocysteine. L-Selenocystathionine + H2O <=> Selenohomocysteine + Ammonia + Pyruvate (R04941, EC 4.4.1.13). Catalysed by cysteine-S-conjugate beta-lyase: Plano_2195; cysteine-S-conjugate beta-lyase: Plano_2615, Plano_2837.
Selenohomocysteine <=> L-Selenomethionine. Selenohomocysteine + 5-Methyltetrahydropteroyltri-L-glutamate <=> L-Selenomethionine + Tetrahydropteroyltri-L-glutamate (R09365, EC 2.1.1.13). Catalysed by 5-methyltetrahydrofolate--homocysteine methyltransferase: Plano_0470; methionine synthase / methylenetetrahydrofolate reductase (NADH): Plano_0469.
L-Selenomethionine <=> Methaneselenol. L-Selenomethionine + H2O <=> Methaneselenol + Ammonia + 2-Oxobutanoate (R04770, EC 4.4.1.11). Catalysed by methionine-gamma-lyase: Plano_1074.
L-Selenomethionine <=> Selenomethionyl-tRNA(Met). ATP + L-Selenomethionine + tRNA(Met) <=> AMP + Diphosphate + Selenomethionyl-tRNA(Met) (R04773, EC 6.1.1.10). Catalysed by methionyl-tRNA synthetase: Plano_3053.
L-Selenocysteine <=> L-Selenocystathionine. O-Succinyl-L-homoserine + L-Selenocysteine <=> L-Selenocystathionine + Succinate (R04946, EC 2.5.1.48). Catalysed by cystathionine gamma-synthase: Plano_2133, Plano_2194.
GA2 <=> Lactosylceramide. GA2 + H2O <=> Lactosylceramide + N-Acetyl-D-galactosamine (R03492, EC 3.2.1.52). Catalysed by hexosaminidase: Plano_2664.
2',3'-Cyclic GMP <=> Guanosine 3'-phosphate. 2',3'-Cyclic GMP + H2O <=> Guanosine 3'-phosphate (R05135, EC 3.1.4.16). Catalysed by 2',3'-cyclic-nucleotide 2'-phosphodiesterase: Plano_1856.
trans-3-Chloroacrylic acid <=> trans-3-Chloroallyl aldehyde. trans-3-Chloroallyl aldehyde + H2O <=> trans-3-Chloroacrylic acid + 2 H+ (R05237, EC 1.2.1.3). Catalysed by aldehyde dehydrogenase (NAD+): Plano_0720, Plano_2072.
trans-3-Chloroallyl aldehyde <=> trans-3-Chloro-2-propene-1-ol. trans-3-Chloro-2-propene-1-ol + NAD+ <=> trans-3-Chloroallyl aldehyde + NADH + H+ (R05233, EC 1.1.1.1). Catalysed by S-(hydroxymethyl)glutathione dehydrogenase / alcohol dehydrogenase: Plano_1677.
cis-3-Chloroacrylic acid <=> cis-3-Chloroallyl aldehyde. cis-3-Chloroallyl aldehyde + H2O <=> cis-3-Chloroacrylic acid + 2 H+ (R05238, EC 1.2.1.3). Catalysed by aldehyde dehydrogenase (NAD+): Plano_0720, Plano_2072.
cis-3-Chloroallyl aldehyde <=> cis-3-Chloro-2-propene-1-ol. cis-3-Chloro-2-propene-1-ol + NAD+ <=> cis-3-Chloroallyl aldehyde + NADH + H+ (R05234, EC 1.1.1.1). Catalysed by S-(hydroxymethyl)glutathione dehydrogenase / alcohol dehydrogenase: Plano_1677.
Chloroacetic acid <=> Chloroacetaldehyde. Chloroacetaldehyde + NAD+ + H2O <=> Chloroacetic acid + NADH + H+ (R05286, EC 1.2.1.3). Catalysed by aldehyde dehydrogenase (NAD+): Plano_0720, Plano_2072.
Chloroacetic acid <=> Glycolate. Chloroacetic acid + H2O <=> Glycolate + Hydrochloric acid (R05287, EC 3.8.1.2). Catalysed by 2-haloacid dehalogenase: Plano_1032.
4-Chlorocatechol <=> 5-Chloro-2-hydroxymuconic semialdehyde. 4-Chlorocatechol + Oxygen <=> 5-Chloro-2-hydroxymuconic semialdehyde (R05406, EC 1.13.11.2). Catalysed by catechol 2,3-dioxygenase: Plano_0315.
(R,R)-Tartaric acid <=> 2-Hydroxy-3-oxosuccinate. (R,R)-Tartaric acid + NAD+ <=> 2-Hydroxy-3-oxosuccinate + NADH + H+ (R06180, EC 1.1.1.93). Catalysed by tartrate dehydrogenase/decarboxylase / D-malate dehydrogenase: Plano_0718.
(R)-Lipoate <=> Lipoyl-AMP. ATP + (R)-Lipoate <=> Diphosphate + Lipoyl-AMP (R07770, EC 6.3.1.20). Catalysed by lipoate---protein ligase: Plano_0869.
scyllo-Inositol <=> 2,4,6/3,5-Pentahydroxycyclohexanone. scyllo-Inositol + NADP+ <=> 2,4,6/3,5-Pentahydroxycyclohexanone + NADPH + H+ (R09954, EC 1.1.1.-). Catalysed by scyllo-inositol 2-dehydrogenase (NADP+): Plano_2778.
(S)-2-Aminobutanoate <=> 2-Oxobutanoate. (S)-2-Aminobutanoate + 2-Oxoglutarate <=> 2-Oxobutanoate + L-Glutamate (R10991, EC 2.6.1.42). Catalysed by branched-chain amino acid aminotransferase: Plano_0030, Plano_2952.
(S)-2-Aminobutanoate <=> gamma-L-Glutamyl-L-2-aminobutyrate. ATP + L-Glutamate + (S)-2-Aminobutanoate <=> ADP + Orthophosphate + gamma-L-Glutamyl-L-2-aminobutyrate (R10993, EC 6.3.2.2). Catalysed by glutamate---cysteine ligase: Plano_1675.
(R)-Lipoate <=> Enzyme N6-(lipoyl)lysine. ATP + (R)-Lipoate + [Lipoyl-carrier protein]-L-lysine <=> Protein N6-(lipoyl)lysine + AMP + Diphosphate (R11143, EC 6.3.1.20). Catalysed by lipoate---protein ligase: Plano_0869.
Isomaltose <=> D-Glucose. Isomaltose + H2O <=> alpha-D-Glucose + D-Glucose (R01718, EC 3.2.1.10). Catalysed by oligo-1,6-glucosidase: Plano_0508.
Acyl-[acyl-carrier protein] <=> Acyl phosphate. Acyl-[acyl-carrier protein] + Orthophosphate <=> Acyl phosphate + Acyl-carrier protein (R12240, EC 2.3.1.274). Catalysed by phosphate acyltransferase: Plano_1923.
(R)-Lipoate <=> Lipoylprotein. ATP + (R)-Lipoate + Glycine cleavage system H <=> Lipoylprotein + AMP + Diphosphate (R12433, EC 6.3.1.20). Catalysed by lipoate---protein ligase: Plano_0869.
Dihydrolipoate <=> Dihydrolipoyl-AMP. ATP + Dihydrolipoate <=> Dihydrolipoyl-AMP + Diphosphate (R12434). Catalysed by lipoate---protein ligase: Plano_0869.
Acyl-[acyl-carrier protein] + Malonyl-[acyl-carrier protein] <=> 3-Oxoacyl-[acyl-carrier protein] + CO2 + Acyl-carrier protein (R02768, EC 2.3.1.179). Catalysed by 3-oxoacyl-[acyl-carrier-protein] synthase II: Plano_2113.

## Other genes on the map
Plano_2398: F0F1 ATP synthase subunit A [K02108]
Plano_2396: F0F1 ATP synthase subunit B [K02109]
Plano_2397: F0F1 ATP synthase subunit C [K02110]
Plano_2394: F0F1 ATP synthase subunit alpha [K02111; EC 7.1.2.2, 7.2.2.1]
Plano_2392: F0F1 ATP synthase subunit beta [K02112; EC 7.1.2.2, 7.2.2.1]
Plano_2395: F0F1 ATP synthase subunit delta [K02113]
Plano_2391: F0F1 ATP synthase subunit epsilon [K02114]
Plano_2393: F0F1 ATP synthase subunit gamma [K02115]
Plano_2003: cytochrome c oxidase, subunit I [K02274; EC 7.1.1.9]
Plano_2891: cytochrome c oxidase, subunit I [K02274; EC 7.1.1.9]
Plano_2004: cytochrome c oxidase, subunit II [K02275; EC 7.1.1.9]
Plano_2892: cytochrome c oxidase subunit II [K02275; EC 7.1.1.9]
Plano_2002: cytochrome c oxidase, subunit III [K02276; EC 7.1.1.9]
Plano_2001: cytochrome c oxidase, subunit IVB [K02277; EC 7.1.1.9]
Plano_0485: glucosamine-6-phosphate deaminase [K02564; EC 3.5.99.6]
Plano_1068: glycosyltransferase family protein [K03693]
Plano_0955: NADH dehydrogenase [K03885; EC 1.6.5.9]
Plano_0959: NADH dehydrogenase [K03885; EC 1.6.5.9]
Plano_1776: menaquinol-cytochrome c oxidoreductase, iron-sulfur subunit [K03886; EC 7.1.1.8]
Plano_1775: cytochrome B6 [K03887; EC 7.1.1.8]
Plano_1774: menaquinol-cytochrome c reductase cytochrome b/c subunit [K03888; EC 7.1.1.8]
Plano_1754: penicillin-binding protein [K05366; EC 2.4.99.28, 3.4.16.4]
Plano_3028: D-alanyl-D-alanine carboxypeptidase [K07258; EC 3.4.16.4]
Plano_2559: D-alanyl-D-alanine carboxypeptidase [K07259; EC 3.4.16.4, 3.4.21.-]
Plano_0407: D-alanyl-D-alanine carboxypeptidase [K07260; EC 3.4.17.14]
Plano_3071: peptidase M15 [K07260; EC 3.4.17.14]
Plano_1974: penicillin-binding protein [K08724]
Plano_2640: transaminase [K08969; EC 2.6.1.117]
Plano_0604: phytoene desaturase [K10210; EC 1.14.99.44]
Plano_2714: Phytoene desaturase [K10210; EC 1.14.99.44]
Plano_1317: hypothetical protein [K21465]

## Modules complete in this genome
Valine/isoleucine biosynthesis, pyruvate => valine / 2-oxobutanoate => isoleucine (M00019)
Cysteine biosynthesis, serine => cysteine (M00021)
Shikimate pathway, phosphoenolpyruvate + erythrose-4P => chorismate (M00022)
Tryptophan biosynthesis, chorismate => tryptophan (M00023)
Riboflavin biosynthesis, plants and bacteria, GTP => riboflavin/FMN/FAD (M00125)
Tetrahydrofolate biosynthesis, GTP => THF (M00126)
C10-C20 isoprenoid biosynthesis, bacteria (M00364)
Histidine biosynthesis, PRPP => histidine (M00026)
De novo purine biosynthesis, PRPP + glutamine => IMP (M00048)
Adenine ribonucleotide biosynthesis, IMP => ADP,ATP (M00049)
Guanine ribonucleotide biosynthesis, IMP => GDP,GTP (M00050)
Pyrimidine ribonucleotide biosynthesis, UMP => UDP/UTP,CDP/CTP (M00052)
Deoxyribonucleotide biosynthesis, ADP/GDP/CDP/UDP => dATP/dGTP/dCTP/dUTP (M00053)
beta-Oxidation, acyl-CoA synthesis (M00086)
Polyamine biosynthesis, arginine => agmatine => putrescine => spermidine (M00133)
C1-unit interconversion, prokaryotes (M00140)
Citrate cycle, first carbon oxidation, oxaloacetate => 2-oxoglutarate (M00010)
Citrate cycle, second carbon oxidation, 2-oxoglutarate => oxaloacetate (M00011)
Glyoxylate cycle (M00012)
Glycolysis, core module involving three-carbon compounds (M00002)
Gluconeogenesis, oxaloacetate => fructose-6P (M00003)
PRPP biosynthesis, ribose-5P => PRPP (M00005)
Glycolysis (Embden-Meyerhof pathway), glucose => pyruvate (M00001)
NAD biosynthesis, aspartate => quinolinate => NAD (M00115)
Menaquinone biosynthesis, chorismate (+ polyprenyl-PP) => menaquinol (M00116)
Pantothenate biosynthesis, valine/L-aspartate => pantothenate (M00119)
Lysine biosynthesis, acetyl-DAP pathway, aspartate => lysine (M00525)
Pentose phosphate pathway, non-oxidative phase, fructose-6P => ribose-5P (M00007)
Citrate cycle (TCA cycle, Krebs cycle) (M00009)
Proline biosynthesis, glutamate => proline (M00015)
Methionine biosynthesis, aspartate => homoserine => methionine (M00017)
Threonine biosynthesis, aspartate => homoserine => threonine (M00018)
Coenzyme A biosynthesis, pantothenate => CoA (M00120)
C5 isoprenoid biosynthesis, non-mevalonate pathway (M00096)
Cytochrome bc1 complex respiratory unit (M00151)
Cytochrome c oxidase, prokaryotes (M00155)
UDP-Glc biosynthesis, Glc => UDP-Glc (M00549)
Glycine cleavage system (M00621)
Isoleucine biosynthesis, threonine => 2-oxobutanoate => isoleucine (M00570)
F-type ATPase, prokaryotes and chloroplasts (M00157)
Leucine biosynthesis, 2-oxoisovalerate => 2-oxoisocaproate (M00432)
Fatty acid biosynthesis, initiation (M00082)
Fatty acid biosynthesis, elongation (M00083)
Pyruvate oxidation, pyruvate => acetyl-CoA (M00307)
Cysteine biosynthesis, methionine => cysteine (M00609)
beta-Oxidation (M00087)
Phosphatidylethanolamine (PE) biosynthesis, PA => PS => PE (M00093)
Arginine biosynthesis, ornithine => arginine (M00844)
Glycogen biosynthesis, glucose-1P => glycogen/starch (M00854)
Lipoic acid biosynthesis, animals and bacteria, octanoyl-ACP => dihydrolipoyl-H => dihydrolipoyl-E2 (M00883)
Molybdenum cofactor biosynthesis, GTP => molybdenum cofactor (M00880)
UDP-L-FucNAc biosynthesis, UDP-GlcNAc => UDP-L-FucNAc (M00923)
Proline degradation, proline => glutamate (M00970)
Proline metabolism (M00972)
Heme biosynthesis, bacteria, glutamyl-tRNA => coproporphyrin III => heme (M00926)
UDP-GlcNAc biosynthesis, prokaryotes, Fru-6P => UDP-GlcNAc (M00909)
Pyridoxal phosphate biosynthesis, R5P + glyceraldehyde-3P + glutamine => pyridoxal-P (M00916)
Thiamine salvage pathway, HMP/HET => TMP (M00899)
UDP-MurNAc biosynthesis, Fru-6P => UDP-MurNAc (M00995)
GDP-L-Fuc biosynthesis, GDP-Man => GDP-L-Fuc (M01016)
PreQ1 biosynthesis, GTP => 7-Aminomethyl-7-deazaguanine (M00988)
UDP-ManNAcA biosynthesis, UDP-GlcNAc => UDP-ManNAcA (M01014)

## Related pathways
Glycolysis / Gluconeogenesis; Citrate cycle (TCA cycle); Pentose phosphate pathway; Pentose and glucuronate interconversions; Fructose and mannose metabolism; Galactose metabolism; Ascorbate and aldarate metabolism; Fatty acid biosynthesis; Fatty acid degradation; Steroid biosynthesis; Ubiquinone and other terpenoid-quinone biosynthesis; Oxidative phosphorylation; Arginine biosynthesis; Purine metabolism; Pyrimidine metabolism; Alanine, aspartate and glutamate metabolism; Glycine, serine and threonine metabolism; Monobactam biosynthesis; Cysteine and methionine metabolism; Valine, leucine and isoleucine degradation; Valine, leucine and isoleucine biosynthesis; Lysine biosynthesis; Lysine degradation; Arginine and proline metabolism; Carbapenem biosynthesis; Histidine metabolism; Tyrosine metabolism; Phenylalanine metabolism; Chlorocyclohexane and chlorobenzene degradation; Benzoate degradation; Tryptophan metabolism; Phenylalanine, tyrosine and tryptophan biosynthesis; Novobiocin biosynthesis; Phenazine biosynthesis; beta-Alanine metabolism; Taurine and hypotaurine metabolism; Selenocompound metabolism; Cyanoamino acid metabolism; D-Amino acid metabolism; Glutathione metabolism; Starch and sucrose metabolism; Other glycan degradation; Amino sugar and nucleotide sugar metabolism; Streptomycin biosynthesis; Polyketide sugar unit biosynthesis; Acarbose and validamycin biosynthesis; O-Antigen nucleotide sugar biosynthesis; O-Antigen repeat unit biosynthesis; Exopolysaccharide biosynthesis; Peptidoglycan biosynthesis; Teichoic acid biosynthesis; Glycerolipid metabolism; Inositol phosphate metabolism; Glycerophospholipid metabolism; alpha-Linolenic acid metabolism; Sphingolipid metabolism; Pyruvate metabolism; Xylene degradation; Chloroalkane and chloroalkene degradation; Naphthalene degradation; Glyoxylate and dicarboxylate metabolism; Propanoate metabolism; Styrene degradation; Butanoate metabolism; C5-Branched dibasic acid metabolism; One carbon pool by folate; Methane metabolism; Carbon fixation by Calvin cycle; Other carbon fixation pathways; Thiamine metabolism; Riboflavin metabolism; Vitamin B6 metabolism; Nicotinate and nicotinamide metabolism; Pantothenate and CoA biosynthesis; Biotin metabolism; Lipoic acid metabolism; Folate biosynthesis; Porphyrin metabolism; Terpenoid backbone biosynthesis; Carotenoid biosynthesis; Pinene, camphor and geraniol degradation; Sesquiterpenoid and triterpenoid biosynthesis; Nitrogen metabolism; Sulfur metabolism; Biosynthesis of various plant secondary metabolites
